29391.22 (emmamglass/PATHGENN): Pyruvate metabolism
Organism: Gemella morbillorum
9 reactions and 16 genes.
The model file names no subsystems; reactions are grouped by the subsystem or pathway that their identifiers have in BiGG, VMH, KEGG or MetaCyc, so a group may be only a fragment of its pathway.
Gene identifiers with a prefix, such as gmo:NCTC11323_00390, appear to be sequence matches in KEGG and can belong to other species.

reaction | equation | compartment | EC | gene rule | PMID
rxn33079_c: Glyoxalase Ii | (R)-S-Lactoylglutathione + H2O <=> D-Lactate + GSH + H+ | cytosol | 3.1.2.6 | gmo:NCTC11323_00390 or tki:TKV_c11480 or aman:B6F84_12130 or gmo:NCTC11323_00222 or roc:HF520_14930 or lacy:A4V08_22530 or sht:KO02_11535 or gha:NCTC10459_00210 | -
rxn38132_c: (R)-S-Lactoylglutathione methylglyoxal-lyase (isomerizing) | (R)-S-Lactoylglutathione <=> 2-Oxopropanal + GSH | cytosol | 4.4.1.5 | gmo:NCTC11323_00966 | -
rxn38862_c: Aldehyde Dehydrogenase | H2O + NAD + 2-Oxopropanal <=> NADH + Pyruvate + 2 H+ | cytosol | 1.2.1.22, 1.2.1.23, 1.2.1.3 | gmo:NCTC11323_01480 | -
rxn34258_c: Pyruvate Formate Lyase | Pyruvate + CoA <=> Acetyl-CoA + Formate | cytosol | 2.3.1.54 | gmo:NCTC11323_01193 | -
rxn20655_c: Ppdk | ATP + Phosphate + Pyruvate => Phosphoenolpyruvate + PPi + AMP + 2 H+ | cytosol | 2.7.9.1 | gmo:NCTC11323_01261 | -
rxn01667_c: NTP:pyruvate O2-phosphotransferase | NTP + Pyruvate <=> NDP + Phosphoenolpyruvate + H+ | cytosol | 2.7.1.40 | gmo:NCTC11323_00387 or gmo:NCTC11323_01616 | -
rxn32421_c: Phosphoenolpyruvate Carboxylase | H2O + CO2 + Phosphoenolpyruvate <=> Oxaloacetate + Phosphate + H+ | cytosol | 4.1.1.31 | gmo:NCTC11323_01031 | -
rxn34235_c: D-Lactate Dehydrogenase | NAD + D-Lactate <=> NADH + Pyruvate + H+ | cytosol | 1.1.1.28 | gmo:NCTC11323_01615 | -
rxn30087_c: (S)-lactaldehyde:NAD+ oxidoreductase | L-Lactaldehyde + H2O + NAD <=> NADH + 2 H+ + L-Lactate | cytosol | 1.2.1.-, 1.2.1.21, 1.2.1.22 | gmo:NCTC11323_01480 | -

Genes: gmo:NCTC11323_01193, gmo:NCTC11323_01261, gmo:NCTC11323_00390, tki:TKV_c11480, aman:B6F84_12130, gmo:NCTC11323_00222, roc:HF520_14930, lacy:A4V08_22530, sht:KO02_11535, gha:NCTC10459_00210, gmo:NCTC11323_00966, gmo:NCTC11323_00387, gmo:NCTC11323_01616, gmo:NCTC11323_01615, gmo:NCTC11323_01480, gmo:NCTC11323_01031